Path2Models BMID000000141676: Glycolysis / Gluconeogenesis
Organism: Pasteurella multocida (strain Pm70)
33 reactions and 34 genes.
The model assigns no subsystems; reactions are grouped by the KEGG pathway of their KEGG reaction, so a group may be only a fragment of its pathway. Arrows are two-way because the pipeline did not curate directions.

- D-fructofuranose 1,6-bisphosphate(4-) <-> D-glyceraldehyde 3-phosphate + glycerone phosphate in the intracellular. D-fructose-1,6-bisphosphate D-glyceraldehyde-3-phosphate-lyase (glycerone-phosphate-forming) (EC 4.1.2.13), encoded by PM1373 or PM1861. KEGG R01068, R01070.
- H(+) + NADH(2-) + 3-phosphonato-D-glyceroyl phosphate(4-) <-> D-glyceraldehyde 3-phosphate + NAD(+) + phosphate in the intracellular. D-glyceraldehyde-3-phosphate:NAD+ oxidoreductase (phosphorylating) (EC 1.2.1.12, 1.2.1.13, 1.2.1.59), encoded by PM0924. KEGG R01061.
- glycerone phosphate <-> D-glyceraldehyde 3-phosphate in the intracellular. D-glyceraldehyde-3-phosphate aldose-ketose-isomerase (EC 5.3.1.1), encoded by PM1311 or PM1640. KEGG R01015.
- H(+) + 3-phosphonato-D-glyceroyl phosphate(4-) + NADPH <-> NADP(+) + D-glyceraldehyde 3-phosphate + phosphate in the intracellular. D-glyceraldehyde-3-phosphate:NADP+ oxidoreductase (phosphorylating) (EC 1.2.1.13, 1.2.1.59), encoded by PM0924. KEGG R01063.
- H(+) + NADPH + acetaldehyde <-> ethanol + NADP(+) in the intracellular. Ethanol:NADP+ oxidoreductase (EC 1.1.1.1, 1.1.1.184, 1.1.1.191, 1.1.1.2, 1.1.1.21, 1.1.1.215, 1.1.1.263, 1.1.1.265, 1.1.1.283, 1.1.1.71, 1.1.1.72, 1.1.1.79, 1.1.1.91), encoded by PM1453. KEGG R00746.
- H(+) + NADH(2-) + acetaldehyde <-> ethanol + NAD(+) in the intracellular. ethanol:NAD+ oxidoreductase (EC 1.1.1.1, 1.1.1.6, 1.1.1.71, 1.1.1.78), encoded by PM1453. KEGG R00754.
- 2 H(+) + 2 ferrocytochrome c + acetaldehyde <-> 2 ferricytochrome c + ethanol in the intracellular. ethanol:cytochrome c oxidoreductase (EC 1.1.2.8), encoded by PM1453. KEGG R05198.
- 2 H(+) + 2 a reduced cytochrome cL + acetaldehyde <-> ethanol + 2 Cytochrome cL in the intracellular. ethanol:cytochrome c oxidoreductase (EC 1.1.2.7), encoded by PM1453. KEGG R09127.
- H(+) + NADH(2-) + Enzyme N6-(lipoyl)lysine <-> dihydrolipoylprotein + NAD(+) in the intracellular. enzyme N6-(dihydrolipoyl)lysine:NAD+ oxidoreductase (EC 1.8.1.4), encoded by PM0893 or PM0277 or PM0278 or PM0894 or PM0895. KEGG R07618.
- dihydrolipoylprotein + acetyl-CoA(4-) <-> CoA + [Dihydrolipoyllysine-residue acetyltransferase] S-acetyldihydrolipoyllysine in the intracellular. acetyl-CoA:enzyme N6-(dihydrolipoyl)lysine S-acetyltransferase (EC 2.3.1.12), encoded by PM0894 or PM0893 or PM0895. KEGG R02569.
- H(+) + [Dihydrolipoyllysine-residue acetyltransferase] S-acetyldihydrolipoyllysine + Thiamine diphosphate <-> 2-Hydroxyethyl-ThPP + Enzyme N6-(lipoyl)lysine in the intracellular. R03270 (EC 1.2.4.1), encoded by PM0895 or PM0893 or PM0894. KEGG R03270.
- H(+) + H(+) + pyruvate + Thiamine diphosphate <-> CO(2) + 2-Hydroxyethyl-ThPP in the intracellular. pyruvate:thiamin diphosphate acetaldehydetransferase (decarboxylating) (EC 1.2.4.1, 2.2.1.6, 4.1.1.1), encoded by PM0895 or PM0869 or PM0870 or PM1627 or PM1628 or PM0893 or PM0894. KEGG R00014.
- CO(2) + ADP + phosphoenolpyruvate <-> ATP + oxaloacetate in the intracellular. ATP:oxaloacetate carboxy-lyase (transphosphorylating;phosphoenolpyruvate-forming) (EC 4.1.1.49), encoded by PM1542 or PM0546. KEGG R00341.
- H(+) + oxaloacetate + GTP <-> CO(2) + GDP(2-) + phosphoenolpyruvate in the intracellular. GTP:oxaloacetate carboxy-lyase (adding GTP;phosphoenolpyruvate-forming) (EC 4.1.1.32), encoded by PM0546 or PM1542. KEGG R00431.
- H(+) + CO(2) + reduced ferredoxin + acetyl-CoA(4-) <-> CoA + oxidized ferredoxin + pyruvate in the intracellular. pyruvate:ferredoxin 2-oxidoreductase (CoA-acetylating) (EC 1.2.7.-, 1.2.7.1), encoded by PM0075 or PM0893 or PM0894 or PM0895. KEGG R01196.
- pyruvate + ATP <-> H(+) + ADP + phosphoenolpyruvate in the intracellular. ATP:pyruvate 2-O-phosphotransferase (EC 2.7.1.40), encoded by PM0653 or PM1028. KEGG R00200.
- H2O + phosphoenolpyruvate <-> 2-phospho-D-glycerate in the intracellular. 2-phospho-D-glycerate hydro-lyase (phosphoenolpyruvate-forming) (EC 4.2.1.11), encoded by PM1871. KEGG R00658.
- 3-phospho-D-glycerate <-> 2-phospho-D-glycerate in the intracellular. 2-Phospho-D-glycerate 2,3-phosphomutase (EC 5.4.2.1, 5.4.2.4), encoded by PM0634 or PM1506. KEGG R01518.
- H(+) + CO(2) + phosphoenolpyruvate + IDP <-> ITP(3-) + oxaloacetate in the intracellular. ITP:oxaloacetate carboxy-lyase (adding ITP; phosphoenolpyruvate-forming) (EC 4.1.1.32, 4.1.1.49), encoded by PM0546 or PM1542. KEGG R00726.
- H(+) + NADH(2-) + pyruvate <-> (S)-lactate + NAD(+) in the intracellular. (S)-Lactate:NAD+ oxidoreductase (EC 1.1.1.27), encoded by PM0288. KEGG R00703.
- H(+) + D-fructofuranose 1,6-bisphosphate(4-) + ADP <-> ATP + beta-D-fructofuranose 6-phosphate(2-) in the intracellular. ATP:D-fructose-6-phosphate 1-phosphotransferase (EC 2.7.1.11), encoded by PM0069 or PM0930 or PM1482. KEGG R00756, R04779.
- H2O + D-fructofuranose 1,6-bisphosphate(4-) <-> beta-D-fructofuranose 6-phosphate(2-) + phosphate in the intracellular. D-Fructose-1,6-bisphosphate 1-phosphohydrolase (EC 3.1.3.11), encoded by PM0930 or PM1482 or PM0069. KEGG R00762, R04780.
- beta-D-fructofuranose 6-phosphate(2-) <-> alpha-D-glucose 6-phosphate(2-) in the intracellular. alpha-D-Glucose 6-phosphate ketol-isomerase (EC 5.3.1.9), encoded by PM0416. KEGG R02740.
- 2 H(+) + alpha-D-glucose 6-phosphate(2-) + Protein histidine <-> D-glucopyranose + Protein N(pi)-phospho-L-histidine in the intracellular. Protein-N(pai)-phosphohistidine:sugar N(pai)-phosphotransferase (EC 2.7.1.69), encoded by PM0896 or PM1752. KEGG R02738.
- 2 H(+) + arbutin 6-phosphate + Protein histidine <-> hydroquinone O-beta-D-glucopyranoside + Protein N(pi)-phospho-L-histidine in the intracellular. Protein-N(pai)-phosphohistidine:sugar N(pai)-phosphotransferase (EC 2.7.1.69), encoded by PM0896. KEGG R05132.
- 2 H(+) + salicin-6-phosphate + Protein histidine <-> salicin + Protein N(pi)-phospho-L-histidine in the intracellular. Protein-N(pai)-phosphohistidine:sugar N(pai)-phosphotransferase (EC 2.7.1.69), encoded by PM0896. KEGG R04394.
- alpha-D-glucose 6-phosphate(2-) <-> beta-D-glucose 6-phosphate(2-) in the intracellular. alpha-D-Glucose 6-phosphate ketol-isomerase (EC 5.1.3.15, 5.3.1.9), encoded by PM0416 or PM0711. KEGG R02739.
- beta-D-fructofuranose 6-phosphate(2-) <-> beta-D-glucose 6-phosphate(2-) in the intracellular. D-glucose-6-phosphate aldose-ketose-isomerase (EC 5.3.1.9), encoded by PM0416. KEGG R00771, R03321.
- H(+) + AMP + D-fructofuranose 1,6-bisphosphate(4-) <-> ADP + beta-D-fructofuranose 6-phosphate(2-) in the intracellular. ADP:D-fructose-6-phosphate 1-phosphotransferase (EC 2.7.1.146), encoded by PM0069 or PM0930 or PM1482. KEGG R05805, R09084.
- beta-D-glucose <-> alpha-D-glucose in the intracellular. D-glucose 1-epimerase (EC 5.1.3.3), encoded by PM1034. KEGG R01602.
- 3-phosphonato-D-glyceroyl phosphate(4-) + ADP <-> 3-phospho-D-glycerate + ATP in the intracellular. ATP:3-phospho-D-glycerate 1-phosphotransferase (EC 2.7.2.3), encoded by PM1860. KEGG R01512.
- diphosphate(3-) + AMP + acetyl-CoA(4-) <-> CoA + acetate + ATP in the intracellular. Acetate:CoA ligase (AMP-forming) (EC 6.2.1.1), encoded by PM0692. KEGG R00235.
- CoA + acetate + ATP <-> acetyl-CoA(4-) + ADP + phosphate in the intracellular. Acetate:CoA ligase (ADP-forming) (EC 6.2.1.13), encoded by PM0692. KEGG R00229.